2420313.3 (emmamglass/PATHGENN): Butanoate metabolism
Organism: Enterococcus sp. FDAARGOS_553
8 reactions and 4 genes.
The model file names no subsystems; reactions are grouped by the subsystem or pathway that their identifiers have in BiGG, VMH, KEGG or MetaCyc, so a group may be only a fragment of its pathway.
The model names genes by KEGG entries, such as ecas:ECBG_01601. These are probably homologs, not this organism's own genes.

- Butanal + NAD + CoA <=> Butyryl-CoA + NADH + H+ in the cytosol. butanal dehydrogenase (EC 1.2.1.10, 1.2.1.57, 1.2.1.87), encoded by ecas:ECBG_01601.
- (S,S)-2,3-Butanediol + NAD <=> NADH + H+ + ACTN in the cytosol. (S,S)-Butane-2,3-diol:NAD+ oxidoreductase (EC 1.1.1.76), encoded by llk:LLKF_0925.
- ACTN + NAD <=> DTYL + NADH + H+ in the cytosol. Acetoin:NAD+ oxidoreductase (EC 1.1.1.-, 1.1.1.304, 1.1.1.5), encoded by llk:LLKF_0925.
- (-)-acetoin + NAD <=> NADH + H+ + DTYL in the cytosol. (R)-Acetoin:NAD+ oxidoreductase (EC 1.1.1.303), encoded by llk:LLKF_0925.
- BDOH + NAD <=> NADH + H+ + ACTN in the cytosol. (R,R)-Butane-2,3-diol:NAD+ oxidoreductase (EC 1.1.1.4), encoded by llk:LLKF_0925.
- H+ + (2S)-2-hydroxy-2-methyl-3-oxobutanoate => CO2 + (-)-acetoin in the cytosol. (S)-2-Hydroxy-2-Methyl-3-Oxobutanoate Carboxy-Lyase (EC 4.1.1.5), encoded by ega:AL523_05970.
- NADH + H+ + Butanal <=> n-Butanol + NAD in the cytosol. rxn02527 (EC 1.1.1.-), encoded by ega:AL523_06330.
- NADPH + H+ + Butanal <=> NADP + n-Butanol in the cytosol. ENZRXN-201-RXN (EC 1.1.1.-), encoded by ega:AL523_06330.

Genes: ecas:ECBG_01601, llk:LLKF_0925, ega:AL523_05970, ega:AL523_06330